Starch and sucrose metabolism in Streptococcus mitis
Subsystem of 28037.232 (emmamglass/PATHGENN), a genome-scale metabolic model of Streptococcus mitis. It holds 12 reactions and 17 genes.
The model file names no subsystems; reactions are grouped by the subsystem or pathway that their identifiers have in BiGG, VMH, KEGG or MetaCyc, so a group may be only a fragment of its pathway.
Identifiers like let:O77CONTIG1_04657 are KEGG genes, often of other species, which seem to stand in for this genome's matching genes.

1. 1,4-alpha-D-Glucan:orthophosphate alpha-D-glucosyltransferase (rxn31426_c), EC 2.4.1.1
   Glucose-1-phosphate + Amylose <-> Starch + Phosphate  (cytosol)
   Genes: let:O77CONTIG1_04657 or axl:AXY_17360 or pfu:PF1108 or std:SPPN_10720 or sgw:D7D53_03940 or smb:smi_0134

2. beta-D-Glucose 1-phosphate 1,6-phosphomutase (rxn01967_c), EC 5.4.2.6
   beta-D-Glucose 1-phosphate <-> beta-D-Glucose 6-phosphate  (cytosol)
   Genes: cbe:Cbei_1772

3. UDP glucuronic epimerase (rxn38824_c), EC 5.1.3.6
   UDPglucuronate <-> UDPgalacturonate  (cytosol)
   Genes: gdi:GDI2522 or deo:CAY53_10930

4. Adenosine Diphosphate Glucose Pyrophosphorylase (rxn19776_c), EC 2.7.7.27
   ATP + Glucose-1-phosphate -> ADPglucose + PPi  (cytosol)
   Genes: sgw:D7D53_03950 or sgw:D7D53_03955

5. Isomaltose 6-alpha-D-glucanohydrolase (rxn15233_c), EC 3.2.1.10
   Brachiose + H2O <-> beta-D-Glucose + ALPHA-D-GLUCOSE  (cytosol)
   Genes: tur:AT726_07565

6. Cellobiose Glucohydrolase (rxn33580_c), EC 3.2.1.21
   CELB + H2O <-> 2 beta-D-Glucose  (cytosol)
   Genes: noa:BKM31_32915

7. R06088 (rxn28256_c), EC 3.2.1.20, 3.2.1.26, 3.2.1.48
   H2O + Sucrose <-> ALPHA-D-GLUCOSE + FRUCTOSE  (cytosol)
   Genes: sgw:D7D53_01080

8. Hexokinase (rxn38344_c), EC 2.7.1.1, 2.7.1.4
   FRUCTOSE + ATP <-> ADP + H+ + 6-O-phosphonato-beta-D-fructofuranose  (cytosol)
   Genes: snt:SPT_1659

9. R06212 (rxn15604_c), EC 2.7.1.69
   Sucrose + Protein N-pros-phosphohistidine <-> 6-Phosphosucrose + Protein histidine  (cytosol)
   Genes: sgw:D7D53_01095

10. Beta-Fructofuranosidase (rxn30018_c), EC 3.2.1.26
   H2O + 6-Phosphosucrose <-> D-glucose-6-phosphate + D-Fructose  (cytosol)
   Genes: sgw:D7D53_01080

11. Protein-N(pai)-phosphohistidine:sugar N(pai)-phosphotransferase (rxn15449_c), EC 2.7.1.69
   Maltose + Protein N-pros-phosphohistidine <-> maltose-6-phosphate + Protein histidine  (cytosol)
   Genes: smb:smi_1404

12. D-Glucoside glucohydrolase (rxn06403_c), EC 3.2.1.21
   D-Glucoside + H2O <-> ROH + D-Glucose  (cytosol)
   Genes: noa:BKM31_32915

Genes: let:O77CONTIG1_04657, axl:AXY_17360, pfu:PF1108, std:SPPN_10720, sgw:D7D53_03940, smb:smi_0134, cbe:Cbei_1772, gdi:GDI2522, deo:CAY53_10930, sgw:D7D53_03950, sgw:D7D53_03955, snt:SPT_1659, tur:AT726_07565, sgw:D7D53_01095, sgw:D7D53_01080, noa:BKM31_32915, smb:smi_1404